One subsystem of Scybalousia_sp900543675_corn_gapFilled_adapted (ParkinsonLab/Chicken_microbiome), a genome-scale metabolic model of an organism or community that the file does not name: 5 reactions and 2 genes.
The model file names no subsystems; reactions are grouped by the subsystem or pathway that their identifiers have in BiGG, VMH, KEGG or MetaCyc, so a group may be only a fragment of its pathway.

- Glucose-1-phosphate ⇌ D-glucose-6-phosphate in the cytosol. alpha-D-Glucose 1-phosphate 1,6-phosphomutase (EC 5.4.2.2, 2.7.5.1), encoded by k141_424_2104_773.
- Ribose 1-phosphate ⇌ ribose-5-phosphate in the cytosol. D-Ribose 1,5-phosphomutase (EC 5.4.2.7, 2.7.5.6), encoded by k141_424_2104_773 or k141_762_9758_8586.
- alpha-D-Hexose 1-phosphate ⇌ alpha-D-Hexose 6-phosphate in the cytosol. alpha-D-Hexose 1-phosphate 1,6-phosphomutase (EC 5.4.2.2, 2.7.5.1), encoded by k141_424_2104_773.
- Glucose-1-phosphate ⇌ beta-D-Glucose 6-phosphate in the cytosol. alpha-D-glucose 1,6-phosphomutase (EC 5.4.2.2, 2.7.5.1), encoded by k141_424_2104_773.
- Ribose 1-phosphate ⇌ alpha-D-Ribose 5-phosphate in the cytosol. D-Ribose 1,5-phosphomutase (EC 5.4.2.7, 2.7.5.6), encoded by k141_424_2104_773 or k141_762_9758_8586.

Subsystem: CDP-6-deoxy-D-gulose biosynthesis